Recycling of Peptidoglycan Amino Acids|Protein degradation in an organism or community that the file does not name
Subsystem of AAA044N04Balanced (celawson87/reverseEcology), a genome-scale metabolic model of an organism or community that the file does not name. It holds 18 reactions and 5 genes.

reaction | equation | compartment | EC | gene rule | PMID
aminopeptidase | H2O + ala-L-Thr-L <=> L-Threonine + L-Alanine | cytoplasm | - | kb|g.236173.CDS.1253 or kb|g.236173.CDS.1078 or kb|g.236173.CDS.8 or (kb|g.236173.CDS.409 or kb|g.236173.CDS.886) | -
aminopeptidase | H2O + ala-L-glu-L <=> L-Alanine + L-Glutamate | cytoplasm | - | kb|g.236173.CDS.1253 or kb|g.236173.CDS.1078 or kb|g.236173.CDS.8 or (kb|g.236173.CDS.409 or kb|g.236173.CDS.886) | -
aminopeptidase | H2O + gly-glu-L <=> Glycine + L-Glutamate | cytoplasm | - | kb|g.236173.CDS.1253 or kb|g.236173.CDS.1078 or kb|g.236173.CDS.8 or (kb|g.236173.CDS.409 or kb|g.236173.CDS.886) | -
aminopeptidase | H2O + gly-asp-L <=> Glycine + L-Aspartate | cytoplasm | 3.4.13.18 | kb|g.236173.CDS.1253 or kb|g.236173.CDS.1078 or kb|g.236173.CDS.8 or (kb|g.236173.CDS.409 or kb|g.236173.CDS.886) | -
Gly-Cys aminopeptidase | H2O + Gly-Cys <=> Glycine + L-Cysteine | cytoplasm | 3.4.11.2 | kb|g.236173.CDS.1253 or kb|g.236173.CDS.1078 or kb|g.236173.CDS.8 or (kb|g.236173.CDS.409 or kb|g.236173.CDS.886) | -
aminopeptidase | H2O + gly-asn-L <=> Glycine + L-Asparagine | cytoplasm | - | kb|g.236173.CDS.1253 or kb|g.236173.CDS.1078 or kb|g.236173.CDS.8 or (kb|g.236173.CDS.409 or kb|g.236173.CDS.886) | -
Gly-Leu aminopeptidase | H2O + Gly-Leu <=> Glycine + L-Leucine | cytoplasm | 3.4.11.2 | kb|g.236173.CDS.1253 or kb|g.236173.CDS.1078 or kb|g.236173.CDS.8 or (kb|g.236173.CDS.409 or kb|g.236173.CDS.886) | -
aminopeptidase | H2O + L-alanylglycine <=> Glycine + L-Alanine | cytoplasm | 3.4.13.18 | kb|g.236173.CDS.1253 or kb|g.236173.CDS.1078 or kb|g.236173.CDS.8 or (kb|g.236173.CDS.409 or kb|g.236173.CDS.886) | -
membrane alanyl aminopeptidase | H2O + Cys-Gly <=> Glycine + L-Cysteine | cytoplasm | 3.4.11.2, 3.4.11.1, 3.4.11.23, 3.4.13.3 | kb|g.236173.CDS.1253 or kb|g.236173.CDS.1078 or kb|g.236173.CDS.8 or (kb|g.236173.CDS.409 or kb|g.236173.CDS.886) | -
aminopeptidase | H2O + Gly-Gln <=> Glycine + L-Glutamine | cytoplasm | 3.4.13.18 | kb|g.236173.CDS.1253 or kb|g.236173.CDS.1078 or kb|g.236173.CDS.8 or (kb|g.236173.CDS.409 or kb|g.236173.CDS.886) | -
Gly-Phe aminopeptidase | H2O + Gly-Phe <=> Glycine + L-Phenylalanine | cytoplasm | 3.4.11.2 | kb|g.236173.CDS.1253 or kb|g.236173.CDS.1078 or kb|g.236173.CDS.8 or (kb|g.236173.CDS.409 or kb|g.236173.CDS.886) | -
Gly-Try aminopeptidase | H2O + Gly-Tyr <=> Glycine + L-Tyrosine | cytoplasm | 3.4.11.2 | kb|g.236173.CDS.1253 or kb|g.236173.CDS.1078 or kb|g.236173.CDS.8 or (kb|g.236173.CDS.409 or kb|g.236173.CDS.886) | -
aminopeptidase | H2O + Gly-Met <=> Glycine + L-Methionine | cytoplasm | 3.4.13.18 | kb|g.236173.CDS.1253 or kb|g.236173.CDS.1078 or kb|g.236173.CDS.8 or (kb|g.236173.CDS.409 or kb|g.236173.CDS.886) | -
aminopeptidase | H2O + Ala-Gln <=> L-Alanine + L-Glutamine | cytoplasm | 3.4.13.18 | kb|g.236173.CDS.1253 or kb|g.236173.CDS.1078 or kb|g.236173.CDS.8 or (kb|g.236173.CDS.409 or kb|g.236173.CDS.886) | -
aminopeptidase | H2O + ala-L-asp-L <=> L-Alanine + L-Aspartate | cytoplasm | 3.4.13.18 | kb|g.236173.CDS.1253 or kb|g.236173.CDS.1078 or kb|g.236173.CDS.8 or (kb|g.236173.CDS.409 or kb|g.236173.CDS.886) | -
aminopeptidase | H2O + Ala-His <=> L-Alanine + L-Histidine | cytoplasm | 3.4.13.18 | kb|g.236173.CDS.1253 or kb|g.236173.CDS.1078 or kb|g.236173.CDS.8 or (kb|g.236173.CDS.409 or kb|g.236173.CDS.886) | -
aminopeptidase | H2O + gly-pro-L => Glycine + H+ + L-Proline | cytoplasm | - | kb|g.236173.CDS.1253 or kb|g.236173.CDS.1078 or kb|g.236173.CDS.8 or (kb|g.236173.CDS.409 or kb|g.236173.CDS.886) | -
aminopeptidase | H2O + Ala-Leu => L-Alanine + L-Leucine | cytoplasm | 3.4.13.18 | kb|g.236173.CDS.1253 or kb|g.236173.CDS.1078 or kb|g.236173.CDS.8 or (kb|g.236173.CDS.409 or kb|g.236173.CDS.886) | -